Sphingolipid metabolism in an organism or community that the file does not name
Subsystem of new_model_v2 (LewisLabUCSD/celegans_reconciliation), a genome-scale metabolic model of an organism or community that the file does not name. It holds 24 reactions and 40 genes.

- H+ + L-Serine + Palmitoyl-CoA (n-C16:0CoA) -> CO2 + Coenzyme A + 3-Dehydrosphinganine in the cytosol. Palmitoyl-CoA:L-serine C-palmitoyltransferase (decarboxylating), encoded by C23H3.4 or F43H9.2 or T22G5.5.
- H+ + Nicotinamide adenine dinucleotide phosphate - reduced + 3-Dehydrosphinganine -> Nicotinamide adenine dinucleotide phosphate + Sphinganine in the cytosol. 3-dehydrosphinganine reductase, encoded by TBD.
- R total Coenzyme A + Sphinganine <-> H+ + Coenzyme A + dihydroceramide in the cytosol. acyl-CoA:sphingosine N-acyltransferase, encoded by C09G4.1 or K02G10.6 or Y6B3B.10.
- H2O + dihydroceramide -> R total + Sphinganine in the cytosol. N-acylsphingosine amidohydrolase, encoded by W02F12.2.
- ATP + Sphinganine -> ADP + H+ + Sphinganine 1-phosphate in the cytosol. sphinganine kinase, encoded by C34C6.5.
- Sphinganine 1-phosphate -> Ethanolamine phosphate + Hexadecanal in the cytosol. Sphinganine-1-phosphate pamlmitaldehyde-lyase, encoded by Y66H1B.4 or B0222.4.
- H2O + Sphinganine 1-phosphate -> Phosphate + Sphinganine in the cytosol. Sphinganine 1-phosphate phosphohydrolase, encoded by F13E6.5 or F53C3.13 or T28D9.3.
- H+ + Nicotinamide adenine dinucleotide phosphate - reduced + O2 + dihydroceramide -> 2 H2O + Nicotinamide adenine dinucleotide phosphate + ceramide in the cytosol. sphingolipid delta-4 desaturase, encoded by F33D4.4 or Y54E5A.1.
- R total Coenzyme A + Sphingosine <-> H+ + Coenzyme A + ceramide in the cytosol. Acyl-CoA:sphingosine N-acyltransferase, encoded by C09G4.1 or K02G10.6 or Y6B3B.10.
- H2O + ceramide -> R total + Sphingosine in the cytosol. N-Acylsphingosine amidohydrolase, encoded by W02F12.2 or (F27E5.1 or K11D2.2).
- ATP + Sphingosine -> ADP + H+ + Sphingosine 1-phosphate in the cytosol. sphingosine kinase, encoded by C34C6.5.
- Sphingosine 1-phosphate -> Ethanolamine phosphate + Hexadecenal in the cytosol. sphingosine-1-phosphate palmitaldehyde-lyase (phosphoethanolamine-forming), encoded by Y66H1B.4 or B0222.4.
- H2O + Sphingosine 1-phosphate -> Phosphate + Sphingosine in the cytosol. Sphingosine 1-phosphate phosphohydrolase, encoded by F13E6.5 or F53C3.13 or T28D9.3.
- Phosphatidylcholine + ceramide -> diacylglycerol (phospholipids) + Sphingomyelin in the cytosol. ceramide:phosphatidylcholine cholinephosphotransferase, encoded by W07E6.3 or H21P03.3 or F53H8.4 or Y22D7AL.8.
- H2O + Sphingomyelin -> H+ + Choline phosphate + ceramide in the cytosol. Sphingomyelin cholinephosphohydrolase, encoded by (B0252.2 or ZK455.4 or W03G1.7) or T27F6.6 or R05D11.9.
- ATP + ceramide -> ADP + H+ + ceramide 1-phosphate in the cytosol. ATP:ceramide 1-phosphotransferase, encoded by T10B11.2.
- H2O + ceramide 1-phosphate -> Phosphate + ceramide in the cytosol. Ceramide 1-phosphate phosphohydrolase, encoded by F13E6.5 or F53C3.13 or T28D9.3.
- UDPglucose + ceramide -> H+ + UDP + glucocerebroside in the cytosol. UDP-glucose:N-acylsphingosine D-glucosyltransferase, encoded by T06C12.10 or F20B4.6 or F59G1.1.
- H2O + glucocerebroside -> D-Glucose + ceramide in the cytosol. D-Glucosyl-N-acylsphingosine glucohydrolase, encoded by (R08F11.1 or Y105E8A.10) or (C33C12.3 or C33C12.8 or F11E6.1 or Y4C6B.6).
- UDPgalactose + ceramide <-> H+ + UDP + galactocerebroside in the cytosol. UDP-alpha-D-galactose:N-acylsphingosine D-galactosyltransferase, encoded by TBD.
- H2O + galactocerebroside -> D-Galactose + ceramide in the cytosol. D-galactosyl-N-acylsphingosine galactohydrolase, encoded by C29E4.10.
- H2O + galactosyl glucosyl ceramide <-> D-Galactose + glucocerebroside in the cytosol. beta-D-Galactosyl-1,4-beta-D-glucosylceramide galactohydrolase, encoded by T19B10.3 or H22K11.2.
- R total Coenzyme A + sphingosylphosphorylcholine <-> H+ + Coenzyme A + Sphingomyelin in the cytosol. Acyl-CoA:sphingosylphosphorylcholine N-acyltransferase, encoded by C09G4.1 or K02G10.6 or Y6B3B.10.
- H+ + Nicotinamide adenine dinucleotide - reduced + O2 + dihydroceramide -> 2 H2O + Nicotinamide adenine dinucleotide + ceramide in the cytosol. sphingolipid delta-4 desaturase, encoded by F33D4.4 or Y54E5A.1.

Genes: C23H3.4, F43H9.2, T22G5.5, C09G4.1, K02G10.6, Y6B3B.10, W02F12.2, F33D4.4, Y54E5A.1, F27E5.1, K11D2.2, W07E6.3, H21P03.3, F53H8.4, Y22D7AL.8, B0252.2, ZK455.4, W03G1.7, T27F6.6, R05D11.9, T10B11.2, F13E6.5, F53C3.13, T28D9.3, T06C12.10, F20B4.6, F59G1.1, R08F11.1, Y105E8A.10, C33C12.3, C33C12.8, F11E6.1, Y4C6B.6, Y66H1B.4, B0222.4, C34C6.5, TBD, C29E4.10, T19B10.3, H22K11.2